# Biosynthesis of amino acids - Girardinichthys multiradiatus (darkedged splitfin)
KEGG pathway gmu01230
Organism: Girardinichthys multiradiatus (darkedged splitfin) (Eukaryotes > Animals > Fishes > other Teleostei)
The steps and any description are KEGG's general ones. This genome's genes are matched to them by orthology.
Class: Pathway map

[Glycolysis, core module involving three-carbon compounds (module M00002, complete in this genome)]
1) Glycerone phosphate <=> D-Glyceraldehyde 3-phosphate. D-Glyceraldehyde 3-phosphate <=> Glycerone phosphate (R01015, EC 5.3.1.1). Catalysed by triosephosphate isomerase (TIM): tpi1b (124865491), 124878833.
2) D-Glyceraldehyde 3-phosphate <=> 3-Phospho-D-glyceroyl phosphate. D-Glyceraldehyde 3-phosphate + Orthophosphate + NAD+ <=> 3-Phospho-D-glyceroyl phosphate + NADH + H+ (R01061, EC 1.2.1.12). Catalysed by glyceraldehyde 3-phosphate dehydrogenase (phosphorylating): gapdh (124865849), 124879888.
3) 3-Phospho-D-glyceroyl phosphate <=> 3-Phospho-D-glycerate. ATP + 3-Phospho-D-glycerate <=> ADP + 3-Phospho-D-glyceroyl phosphate (R01512, EC 2.7.2.3). Catalysed by phosphoglycerate kinase: 124858947, pgk1 (124876032).
4) 3-Phospho-D-glycerate <=> 2-Phospho-D-glycerate. 2-Phospho-D-glycerate <=> 3-Phospho-D-glycerate (R01518, EC 5.4.2.11). Catalysed by 2,3-bisphosphoglycerate-dependent phosphoglycerate mutase: 124858648, pgam1b (124868560), pgam2 (124873159).
5) 2-Phospho-D-glycerate <=> Phosphoenolpyruvate. 2-Phospho-D-glycerate <=> Phosphoenolpyruvate + H2O (R00658, EC 4.2.1.11). Catalysed by enolase 1/2/3: eno1b (124856292), 124863627, eno1a (124872044), eno2 (124879490), eno3 (124880116).
6) Phosphoenolpyruvate => Pyruvate. ATP + Pyruvate <=> ADP + Phosphoenolpyruvate (R00200, EC 2.7.1.40). Catalysed by pyruvate kinase: pkmb (124855373), pklr (124865601), pkma (124866772).

[Urea cycle (module M00029, complete in this genome)]
1) Ammonia => Carbamoyl phosphate. 2 ATP + Ammonia + CO2 + H2O <=> 2 ADP + Orthophosphate + Carbamoyl phosphate (R00149, EC 6.3.4.16). Catalysed by carbamoyl-phosphate synthase (ammonia): cps1 (124871823).
2) Carbamoyl phosphate + L-Ornithine => L-Citrulline. Carbamoyl phosphate + L-Ornithine <=> Orthophosphate + L-Citrulline (R01398, EC 2.1.3.3). Catalysed by ornithine carbamoyltransferase: otc (124871320).
3) L-Citrulline + L-Aspartate => N-(L-Arginino)succinate. ATP + L-Citrulline + L-Aspartate <=> AMP + Diphosphate + N-(L-Arginino)succinate (R01954, EC 6.3.4.5). Catalysed by argininosuccinate synthase: ass1 (124872895).
4) N-(L-Arginino)succinate => L-Arginine + Fumarate. N-(L-Arginino)succinate <=> Fumarate + L-Arginine (R01086, EC 4.3.2.1). Catalysed by argininosuccinate lyase: asl (124876989).
5) L-Arginine => L-Ornithine + Urea. L-Arginine + H2O <=> L-Ornithine + Urea (R00551, EC 3.5.3.1). Catalysed by arginase: arg2 (124855252), arg1 (124875004).

[Pentose phosphate pathway, non-oxidative phase, fructose-6P => ribose-5P (module M00007, complete in this genome)]
1) D-Fructose 6-phosphate + D-Glyceraldehyde 3-phosphate <=> D-Erythrose 4-phosphate + D-Xylulose 5-phosphate (R01067, EC 2.2.1.1). Catalysed by transketolase: tkta (124856409), 124866480, tktb (124869664).
2) D-Erythrose 4-phosphate + D-Fructose 6-phosphate <=> Sedoheptulose 7-phosphate + D-Glyceraldehyde 3-phosphate. Sedoheptulose 7-phosphate + D-Glyceraldehyde 3-phosphate <=> D-Erythrose 4-phosphate + D-Fructose 6-phosphate (R08575, EC 2.2.1.2). Catalysed by transaldolase: taldo1 (124866521).
3) Sedoheptulose 7-phosphate + D-Glyceraldehyde 3-phosphate <=> D-Ribose 5-phosphate + D-Xylulose 5-phosphate (R01641, EC 2.2.1.1). Catalysed by transketolase: tkta, 124866480, tktb.
4) D-Xylulose 5-phosphate <=> D-Ribulose 5-phosphate. D-Ribulose 5-phosphate <=> D-Xylulose 5-phosphate (R01529, EC 5.1.3.1). Catalysed by ribulose-phosphate 3-epimerase: rpe (124870959).
5) D-Ribulose 5-phosphate <=> D-Ribose 5-phosphate. D-Ribose 5-phosphate <=> D-Ribulose 5-phosphate (R01056, EC 5.3.1.6). Catalysed by ribose 5-phosphate isomerase A: rpia (124884885).

[Citrate cycle, first carbon oxidation, oxaloacetate => 2-oxoglutarate (module M00010, complete in this genome)]
1) Oxaloacetate + Acetyl-CoA => Citrate. Citrate + CoA <=> Acetyl-CoA + H2O + Oxaloacetate (R00351, EC 2.3.3.1). Catalysed by citrate synthase: cs (124867226).
2) Citrate => Isocitrate. Citrate <=> cis-Aconitate + H2O (R01325, EC 4.2.1.3). Catalysed by aconitate hydratase: 124862953, 124864340, aco2 (124875329), aco1 (124880900). Then: Isocitrate <=> cis-Aconitate + H2O (R01900, EC 4.2.1.3). Catalysed by aconitate hydratase: 124862953, 124864340, aco2, aco1. Alternatively: Citrate <=> Isocitrate (R01324, EC 4.2.1.3). Catalysed by aconitate hydratase: 124862953, 124864340, aco2, aco1.
3) Isocitrate => 2-Oxoglutarate. Isocitrate + NADP+ <=> Oxalosuccinate + NADPH + H+ (R01899, EC 1.1.1.42). Catalysed by isocitrate dehydrogenase: 124867434, idh1 (124871950), idh2 (124883927). Then: Oxalosuccinate <=> 2-Oxoglutarate + CO2 (R00268, EC 1.1.1.42). Catalysed by isocitrate dehydrogenase: 124867434, idh1, idh2. Alternatively: Isocitrate + NADP+ <=> 2-Oxoglutarate + CO2 + NADPH + H+ (R00267, EC 1.1.1.42). Catalysed by isocitrate dehydrogenase: 124867434, idh1, idh2. Alternatively: Isocitrate + NAD+ <=> 2-Oxoglutarate + CO2 + NADH + H+ (R00709, EC 1.1.1.41). Catalysed by isocitrate dehydrogenase (NAD+): idh3a (124855638), idh3b (124856931), idh3g (124866152), 124867569.

[Serine biosynthesis, glycerate-3P => serine (module M00020, complete in this genome)]
1) 3-Phospho-D-glycerate <=> 3-Phosphonooxypyruvate. 3-Phospho-D-glycerate + NAD+ <=> 3-Phosphonooxypyruvate + NADH + H+ (R01513, EC 1.1.1.95). Catalysed by D-3-phosphoglycerate dehydrogenase / 2-oxoglutarate reductase: phgdh (124871181).
2) 3-Phosphonooxypyruvate <=> O-Phospho-L-serine. O-Phospho-L-serine + 2-Oxoglutarate <=> 3-Phosphonooxypyruvate + L-Glutamate (R04173, EC 2.6.1.52). Catalysed by phosphoserine aminotransferase: psat1 (124877481).
3) O-Phospho-L-serine => L-Serine. O-Phospho-L-serine + H2O <=> L-Serine + Orthophosphate (R00582, EC 3.1.3.3). Catalysed by phosphoserine phosphatase: psph (124884132).

[Proline biosynthesis, glutamate => proline (module M00015, complete in this genome)]
1) L-Glutamate => L-Glutamyl 5-phosphate. ATP + L-Glutamate <=> ADP + L-Glutamyl 5-phosphate (R00239, EC 2.7.2.11). Catalysed by delta-1-pyrroline-5-carboxylate synthetase: 124858627, aldh18a1 (124875459).
2) L-Glutamyl 5-phosphate => L-Glutamate 5-semialdehyde. L-Glutamate 5-semialdehyde + Orthophosphate + NADP+ <=> L-Glutamyl 5-phosphate + NADPH + H+ (R03313, EC 1.2.1.41). Catalysed by delta-1-pyrroline-5-carboxylate synthetase: 124858627, aldh18a1.
3) L-Glutamate 5-semialdehyde => (S)-1-Pyrroline-5-carboxylate. L-Glutamate 5-semialdehyde <=> (S)-1-Pyrroline-5-carboxylate + H2O (R03314). Non-enzymatic.
4) (S)-1-Pyrroline-5-carboxylate => L-Proline. L-Proline + NADP+ <=> (S)-1-Pyrroline-5-carboxylate + NADPH + H+ (R01251, EC 1.5.1.2). Catalysed by pyrroline-5-carboxylate reductase: 124863033, 124864515, pycr1b (124867696), pycr3 (124873453).

[Cysteine biosynthesis, homocysteine + serine => cysteine (module M00338, complete in this genome)]
1) L-Serine + L-Homocysteine => L-Cystathionine. L-Serine + L-Homocysteine <=> L-Cystathionine + H2O (R01290, EC 4.2.1.22). Catalysed by cystathionine beta-synthase: 124861297, cbsb (124870851).
2) L-Cystathionine => L-Cysteine. L-Cystathionine + H2O <=> L-Cysteine + Ammonia + 2-Oxobutanoate (R01001, EC 4.4.1.1). Catalysed by cystathionine gamma-lyase: cth (124874405).

[Further reactions]
- 3-Methyl-2-oxobutanoic acid <=> L-Valine. L-Valine + 2-Oxoglutarate <=> 3-Methyl-2-oxobutanoic acid + L-Glutamate (R01214, EC 2.6.1.42). Catalysed by branched-chain amino acid aminotransferase: 124862622, 124864193, bcat1 (124882993).
- (S)-3-Methyl-2-oxopentanoic acid <=> L-Isoleucine. L-Isoleucine + 2-Oxoglutarate <=> (S)-3-Methyl-2-oxopentanoic acid + L-Glutamate (R02199, EC 2.6.1.42). Catalysed by branched-chain amino acid aminotransferase: 124862622, 124864193, bcat1.
- L-Homocysteine => L-Methionine. 5-Methyltetrahydrofolate + L-Homocysteine <=> Tetrahydrofolate + L-Methionine (R00946, EC 2.1.1.13). Catalysed by 5-methyltetrahydrofolate--homocysteine methyltransferase: mtr (124875259).
- L-Glutamate => N-Acetyl-L-glutamate. Acetyl-CoA + L-Glutamate <=> CoA + N-Acetyl-L-glutamate (R00259, EC 2.3.1.1). Catalysed by N-acetylglutamate synthase: 124863735.
- L-Threonine => 2-Oxobutanoate. L-Threonine <=> 2-Oxobutanoate + Ammonia (R00996, EC 4.3.1.19). Catalysed by threonine dehydratase: 124858765; L-serine/L-threonine ammonia-lyase: 124877399, sdsl (124884957).
- L-Methionine => S-Adenosyl-L-methionine. Orthophosphate + Diphosphate + S-Adenosyl-L-methionine <=> ATP + L-Methionine + H2O (R00177, EC 2.5.1.6). Catalysed by S-adenosylmethionine synthetase: mat1a (124859122), mat2aa (124872677), mat2al (124872704), mat2b (124876912), mat2ab (124878423).
- N-Acetylornithine => L-Ornithine. N-Acetylornithine + H2O <=> Acetate + L-Ornithine (R00669, EC 3.5.1.14). Catalysed by aminoacylase: 124856080.
- D-Fructose 6-phosphate <=> D-Fructose 1,6-bisphosphate. ATP + D-Fructose 6-phosphate <=> ADP + D-Fructose 1,6-bisphosphate (R00756, EC 2.7.1.11). Catalysed by 6-phosphofructokinase 1: pfkmb (124856663), pfkpa (124857915), 124869273, pfkla (124871365), pfkma (124875876).
- D-Fructose 1,6-bisphosphate <=> D-Glyceraldehyde 3-phosphate. D-Fructose 1,6-bisphosphate <=> Glycerone phosphate + D-Glyceraldehyde 3-phosphate (R01068, EC 4.1.2.13). Catalysed by fructose-bisphosphate aldolase, class I: aldob (124860470), aldoab (124874806), aldocb (124876215), aldoca (124884181).
- Phenylpyruvate => L-Phenylalanine. L-Phenylalanine + 2-Oxoglutarate <=> Phenylpyruvate + L-Glutamate (R00694, EC 2.6.1.1). Catalysed by aspartate aminotransferase, cytoplasmic: got1 (124859147), 124868514; aspartate aminotransferase, mitochondrial: 124867513.
- 3-(4-Hydroxyphenyl)pyruvate => L-Tyrosine. L-Tyrosine + 2-Oxoglutarate <=> 3-(4-Hydroxyphenyl)pyruvate + L-Glutamate (R00734, EC 2.6.1.1). Catalysed by aspartate aminotransferase, cytoplasmic: got1, 124868514; aspartate aminotransferase, mitochondrial: 124867513.
- D-Ribose 5-phosphate => 5-Phospho-alpha-D-ribose 1-diphosphate. ATP + D-Ribose 5-phosphate <=> AMP + 5-Phospho-alpha-D-ribose 1-diphosphate (R01049, EC 2.7.6.1). Catalysed by ribose-phosphate pyrophosphokinase: prps1b (124859805), 124861610.
- Pyruvate => Oxaloacetate. ATP + Pyruvate + HCO3- <=> ADP + Orthophosphate + Oxaloacetate (R00344, EC 6.4.1.1). Catalysed by pyruvate carboxylase: pcxb (124880941).
- L-Aspartate <=> Oxaloacetate. L-Aspartate + 2-Oxoglutarate <=> Oxaloacetate + L-Glutamate (R00355, EC 2.6.1.1). Catalysed by aspartate aminotransferase, cytoplasmic: got1, 124868514; aspartate aminotransferase, mitochondrial: 124867513.
- L-Aspartate => L-Asparagine. ATP + L-Aspartate + L-Glutamine + H2O <=> AMP + Diphosphate + L-Asparagine + L-Glutamate (R00578, EC 6.3.5.4). Catalysed by asparagine synthase (glutamine-hydrolysing): asns (124878763).
- L-Glutamate => L-Glutamine. ATP + L-Glutamate + Ammonia <=> ADP + Orthophosphate + L-Glutamine (R00253, EC 6.3.1.2). Catalysed by glutamine synthetase: glula (124870521), 124872017, glulb (124873359).
- L-Threonine <=> Glycine. L-Threonine <=> Glycine + Acetaldehyde (R00751, EC 4.1.2.48). Catalysed by threonine aldolase: tha1 (124875218).
- Glycine <=> L-Serine. 5,10-Methylenetetrahydrofolate + Glycine + H2O <=> Tetrahydrofolate + L-Serine (R00945, EC 2.1.2.1). Catalysed by glycine hydroxymethyltransferase: shmt2 (124857141), 124862514, 124864501, 124864838, 124876981.
- L-Serine => Pyruvate. L-Serine <=> Pyruvate + Ammonia (R00220, EC 4.3.1.17, 4.3.1.19). Catalysed by threonine dehydratase: 124858765; L-serine/L-threonine ammonia-lyase: 124877399, sdsl.
- 2-Oxoglutarate <=> L-Glutamate. L-Alanine + 2-Oxoglutarate <=> Pyruvate + L-Glutamate (R00258, EC 2.6.1.2). Catalysed by alanine transaminase: si:ch211-217a12.1 (124858015), gpt (124869867), 124870513, 124874492.
- (S)-1-Pyrroline-5-carboxylate => L-Proline. L-Proline + NAD+ <=> (S)-1-Pyrroline-5-carboxylate + NADH + H+ (R01248, EC 1.5.1.2). Catalysed by pyrroline-5-carboxylate reductase: 124863033, 124864515, pycr1b, pycr3.
- L-Phenylalanine => L-Tyrosine. Tetrahydrobiopterin + L-Phenylalanine + Oxygen <=> Dihydrobiopterin + L-Tyrosine + H2O (R01795, EC 1.14.16.1). Catalysed by phenylalanine-4-hydroxylase: pah (124883266).
- L-Leucine <=> 4-Methyl-2-oxopentanoate. L-Leucine + 2-Oxoglutarate <=> 4-Methyl-2-oxopentanoate + L-Glutamate (R01090, EC 2.6.1.42). Catalysed by branched-chain amino acid aminotransferase: 124862622, 124864193, bcat1.

[Modules complete in this genome]
- Serine biosynthesis, glycerate-3P => serine (M00020)
- Urea cycle (M00029)
- Cysteine biosynthesis, homocysteine + serine => cysteine (M00338)
- Citrate cycle, first carbon oxidation, oxaloacetate => 2-oxoglutarate (M00010)
- Glycolysis, core module involving three-carbon compounds (M00002)
- PRPP biosynthesis, ribose-5P => PRPP (M00005)
- Pentose phosphate pathway, non-oxidative phase, fructose-6P => ribose-5P (M00007)
- Proline biosynthesis, glutamate => proline (M00015)
- Arginine biosynthesis, ornithine => arginine (M00844)
